Lipopolysaccharide biosynthesis in Campylobacter gracilis
Subsystem of KBase model GCF_001190745.1, a genome-scale metabolic model of Campylobacter gracilis. It holds 18 reactions and 8 genes.
The model file names no subsystems; reactions are grouped by the subsystem or pathway that their identifiers have in BiGG, VMH, KEGG or MetaCyc, so a group may be only a fragment of its pathway.

1. (R)-3-Hydroxytetradecanoly-[acyl-carrier-protein]:UDP-N-acetyl-glucosamine 3-O-(3-hydroxytetradecanoyl)transferase (rxn06729_c0), EC 2.3.1.129
   UDP-N-acetylglucosamine + H+ + HMA => UDP-3-O-(beta-hydroxymyristoyl)-N-acetylglucosamine + ACP  (cytosol)
   Genes: CGRAC_RS01410

2. UDP-3-O-[(3R)-3-hydroxymyristoyl]-N-acetylglucosamine amidohydrolase (rxn03146_c0), EC 3.5.1.108
   H2O + UDP-3-O-(beta-hydroxymyristoyl)-N-acetylglucosamine <=> Acetate + UDP-3-O-(beta-hydroxymyristoyl)-D-glucosamine  (cytosol)
   Genes: CGRAC_RS03255

3. (3R)-3-hydroxymyristoyl-[acyl-carrier protein]:UDP-3-O-[(3R)-3-hydroxymyristoyl]-alpha-D-glucosamine N-acetyltransferase (rxn06723_c0), EC 2.3.1.191
   UDP-3-O-(beta-hydroxymyristoyl)-D-glucosamine + HMA => UDP-2,3-bis(3-hydroxytetradecanoyl)glucosamine + ACP  (cytosol)
   Genes: CGRAC_RS05510

4. UDP-2,3-bis(3-hydroxytetradecanoyl)glucosamine:2,3-bis-(3-hydroxytetradecanoyl)-alpha-D-glucosaminyl-1-phosphate 2,3-bis(3-hydroxytetradecanoyl)-glucosaminyltransferase (rxn03159_c0), EC 2.4.1.182
   UDP-2,3-bis(3-hydroxytetradecanoyl)glucosamine + Lipid X <=> UDP + Lipid A disaccharide  (cytosol)
   Genes: CGRAC_RS02120

5. ATP:2,3,2',3'-tetrakis(3-hydroxytetradecanoyl)-D-glucosaminyl-beta-D-1,6-glucosaminyl-alpha-phosphate 4-O'-phosphotransferase (rxn03181_c0), EC 2.7.1.130
   ATP + Lipid A disaccharide <=> ADP + H+ + Lipid IV(A)  (cytosol)
   Genes: CGRAC_RS04670

6. CMP-3-deoxy-D-manno-oct-2-ulosonate:lipid IVA 3-deoxy-D-manno-oct-2-ulosonate transferase (rxn03182_c0), EC 2.4.99.12
   CMP-KDO + Lipid IV(A) => CMP + H+ + KDO-lipid IV(A)  (cytosol)

7. CMP-3-deoxy-D-manno-oct-2-ulosonate:(KDO)-lipid IVA 3-deoxy-D-manno-oct-2-ulosonate transferase (rxn03439_c0), EC 2.4.99.13
   CMP-KDO + KDO-lipid IV(A) => CMP + H+ + kdo2-lipid iva  (cytosol)

8. Endotoxin Synthesis (lauroyl transferase) (rxn06865_c0), EC 2.3.1.-, 2.3.1.241
   kdo2-lipid iva + Dodecanoyl-ACP => Lauroyl-KDO2-lipid IV(A) + ACP  (cytosol)
   Genes: CGRAC_RS07320

9. Endotoxin Synthesis (myristoyl transferase) (rxn06848_c0), EC 2.3.1.-
   Lauroyl-KDO2-lipid IV(A) + Myristoyl-ACP => kdo2-lipid a + ACP  (cytosol)

10. UDP-2,3-bis[(3R)-3-hydroxymyristoyl]-alpha-D-glucosamine 2,3-bis[(3R)-3-hydroxymyristoyl]-beta-D-glucosaminyl 1-phosphate phosphohydrolase (rxn03130_c0), EC 3.6.1.54
   H2O + UDP-2,3-bis(3-hydroxytetradecanoyl)glucosamine => 2 H+ + UMP + Lipid X  (cytosol)

11. phosphoenolpyruvate:D-arabinose-5-phosphate C-(1-carboxyvinyl)transferase (phosphate-hydrolysing, 2-carboxy-2-oxoethyl-forming) (rxn02331_c0), EC 2.5.1.55, 4.1.2.16
   H2O + Phosphoenolpyruvate + D-Arabinose5-phosphate => Phosphate + 3-Deoxy-D-manno-octulosonate8-phosphate  (cytosol)

12. 3-Deoxy-D-manno-octulosonate-8-phosphate 8-phosphohydrolase (rxn02404_c0), EC 3.1.3.45
   H2O + 3-Deoxy-D-manno-octulosonate8-phosphate => Phosphate + KDO  (cytosol)
   Genes: CGRAC_RS06805

13. CTP:3-deoxy-D-manno-octulosonate cytidylyltransferase (rxn02405_c0), EC 2.7.7.38
   CTP + KDO => PPi + H+ + CMP-KDO  (cytosol)
   Genes: CGRAC_RS04655

14. D-glycero-beta-D-manno-heptose-7-phosphate aldose-ketose-isomerase (rxn03917_c0), EC 5.3.1.28
   Sedoheptulose7-phosphate => D-Glycero-D-manno-heptose7-phosphate  (cytosol)

15. ATP:D-glycero-beta-D-manno-heptose 7-phosphate 1-phosphotransferase (rxn03918_c0), EC 2.7.1.167
   ATP + D-Glycero-D-manno-heptose7-phosphate => ADP + H+ + D-Glycero-D-manno-heptose1-7-bisphosphate  (cytosol)

16. D-glycero-beta-D-manno-heptose 1,7-bisphosphate 7-phosphohydrolase (rxn03919_c0), EC 3.1.3.82
   H2O + D-Glycero-D-manno-heptose1-7-bisphosphate => Phosphate + D-Glycero-D-manno-heptose1-phosphate  (cytosol)

17. ATP:D-glycero-beta-D-manno-heptose 1-phosphate adenylyltransferase (rxn03916_c0), EC 2.7.7.70
   ATP + D-Glycero-D-manno-heptose1-phosphate => PPi + ADP-D-glycero-D-manno-heptose  (cytosol)

18. ADP-D-glycero-D-manno-heptose 6-epimerase (rxn03511_c0), EC 5.1.3.20
   ADP-D-glycero-D-manno-heptose => ADP-L-glycero-D-manno-heptose  (cytosol)

Genes: CGRAC_RS04670, CGRAC_RS06805, CGRAC_RS02120, CGRAC_RS05510, CGRAC_RS03255, CGRAC_RS04655, CGRAC_RS07320, CGRAC_RS01410